B3R10 (sirno/niche_expansion_data): Alanine and Aspartate Metabolism
Organism: an organism or community that the file does not name
8 reactions and 10 genes.
The model file names no subsystems; reactions are grouped by the subsystem or pathway that their identifiers have in BiGG, VMH, KEGG or MetaCyc, so a group may be only a fragment of its pathway.

1. Alanine racemase (ALAR), EC 5.1.1.1
   L-Alanine <-> D-Alanine  (cytosol)
   Genes: SEED_fig_6666666_304745_peg_1225

2. D-Amino acid dehydrogenase (DAAD), EC 1.4.99.1
   D-Alanine + FAD + H2O -> FADH2 + Ammonium + Pyruvate  (cytosol)
   Genes: SEED_fig_6666666_304745_peg_3768

3. L-alanine transaminase (ALATA_L), EC 2.6.1.2
   2-Oxoglutarate + L-Alanine <-> L-Glutamate + Pyruvate  (cytosol)
   Genes: SEED_fig_6666666_304745_peg_3092

4. Aspartate transaminase (ASPTA), EC 2.6.1.1
   2-Oxoglutarate + L-Aspartate <-> L-Glutamate + Oxaloacetate  (cytosol)
   Genes: SEED_fig_6666666_304745_peg_3338

5. L-asparaginase (ASNNpp), EC 3.5.1.38
   L-Asparagine + H2O -> L-Aspartate + Ammonium  (periplasm)
   Genes: SEED_fig_6666666_304745_peg_2915

6. L-asparaginase (ASNN), EC 3.5.1.38
   L-Asparagine + H2O -> L-Aspartate + Ammonium  (cytosol)
   Genes: SEED_fig_6666666_304745_peg_2915 or SEED_fig_6666666_304745_peg_70

7. Asparagine synthase (glutamine-hydrolysing) (ASNS1), EC 6.3.5.4
   L-Aspartate + ATP + L-Glutamine + H2O -> AMP + L-Asparagine + L-Glutamate + H+ + Diphosphate  (cytosol)
   Genes: SEED_fig_6666666_304745_peg_222 or SEED_fig_6666666_304745_peg_3484 or SEED_fig_6666666_304745_peg_818

8. L-aspartate oxidase (ASPO1), EC 1.4.3.2
   L-Aspartate + H2O + O2 -> Hydrogen peroxide + Ammonium + Oxaloacetate  (cytosol)
   Genes: SEED_fig_6666666_304745_peg_2128

Genes: SEED_fig_6666666_304745_peg_1225, SEED_fig_6666666_304745_peg_3092, SEED_fig_6666666_304745_peg_2915, SEED_fig_6666666_304745_peg_70, SEED_fig_6666666_304745_peg_222, SEED_fig_6666666_304745_peg_3484, SEED_fig_6666666_304745_peg_818, SEED_fig_6666666_304745_peg_2128, SEED_fig_6666666_304745_peg_3338, SEED_fig_6666666_304745_peg_3768